Fatty acid biosynthesis in Microcystis aeruginosa TAIHU98
Subsystem of Microcystis_aeruginosa_TAIHU98_net_KBase_model (jackmeersman/ComputationalBiologyResearch), a genome-scale metabolic model of Microcystis aeruginosa TAIHU98. It holds 27 reactions and 40 genes.
The model file names no subsystems; reactions are grouped by the subsystem or pathway that their identifiers have in BiGG, VMH, KEGG or MetaCyc, so a group may be only a fragment of its pathway.

1. Dodecanoyl acyl carrier protein malonyl CoA C acyltransferasedecarboxylating oxoacyl and enoyl reducing, EC 1.3.1.9, 2.3.1.86
   NADH + 2 H+ + (2E)-Dodecenoyl-[acp] => NAD + Dodecanoyl-ACP  (cytosol_0)
   Genes: kb|g.24499.CDS.4975

2. dodecanoyl acyl carrier protein malonyl acyl carrier protein C acyltransferase decarboxylating, EC 2.3.1.179, 2.3.1.180, 2.3.1.41
   Dodecanoyl-ACP + Malonyl-acyl-carrierprotein- => CO2 + 3-oxotetradecanoyl-acp + ACP  (cytosol_0)
   Genes: ((kb|g.24499.CDS.1373 or kb|g.24499.CDS.2473) and (kb|g.24499.CDS.108)) or ((kb|g.24499.CDS.199))

3. 3R 3 Hydroxytetradecanoyl acyl carrier protein NADP oxidoreductase, EC 1.1.1.100, 2.3.1.85, 2.3.1.86
   NADP + HMA <=> NADPH + 3-oxotetradecanoyl-acp  (cytosol_0)
   Genes: kb|g.24499.CDS.1628 or kb|g.24499.CDS.587 or kb|g.24499.CDS.490 or kb|g.24499.CDS.2801 or kb|g.24499.CDS.4378

4. Acyl carrier protein acetyltransferase
   CoA + H+ + hexadecanoyl-acp <=> Palmitoyl-CoA + ACP  (cytosol_0)
   Genes: kb|g.24499.CDS.523 or kb|g.24499.CDS.270 or kb|g.24499.CDS.81 or kb|g.24499.CDS.197 or kb|g.24499.CDS.211 or kb|g.24499.CDS.168 or kb|g.24499.CDS.340

5. Malonyl CoA acyl carrier protein S malonyltransferase, EC 2.3.1.39, 2.3.1.85, 2.3.1.86
   H+ + Malonyl-CoA + ACP <=> CoA + Malonyl-acyl-carrierprotein-  (cytosol_0)
   Genes: kb|g.24499.CDS.270 or kb|g.24499.CDS.523 or kb|g.24499.CDS.211 or kb|g.24499.CDS.168 or kb|g.24499.CDS.340 or kb|g.24499.CDS.197 or kb|g.24499.CDS.81

6. butyryl acyl carrier protein malonyl acyl carrier protein C acyltransferase decarboxylating, EC 2.3.1.179, 2.3.1.180, 2.3.1.41
   Butyryl-ACP + Malonyl-acyl-carrierprotein- => CO2 + 3-Oxohexanoyl-[acp] + ACP  (cytosol_0)
   Genes: ((kb|g.24499.CDS.108) and (kb|g.24499.CDS.2473 or kb|g.24499.CDS.1373)) or ((kb|g.24499.CDS.199))

7. (3R)-3-Hydroxyhexanoyl-[acyl-carrier-protein]:NADP+ oxidoreductase, EC 1.1.1.100, 2.3.1.85, 2.3.1.86
   NADP + D-3-Hydroxyhexanoyl-[acp] <=> NADPH + 3-Oxohexanoyl-[acp]  (cytosol_0)
   Genes: kb|g.24499.CDS.587 or kb|g.24499.CDS.1628 or kb|g.24499.CDS.490 or kb|g.24499.CDS.4378 or kb|g.24499.CDS.2801

8. acetyl-CoA:[acyl-carrier-protein] S-acetyltransferase, EC 2.3.1.179, 2.3.1.180, 2.3.1.38
   Acetyl-CoA + ACP <=> CoA + Acetyl-ACP  (cytosol_0)
   Genes: (kb|g.24499.CDS.2473 or kb|g.24499.CDS.1373) and (kb|g.24499.CDS.108)

9. Acyl acyl carrier protein malonyl acyl carrier protein C acyltransferase decarboxylating, EC 2.3.1.179, 2.3.1.180, 2.3.1.41
   Malonyl-acyl-carrierprotein- + Acetyl-ACP => CO2 + Acetoacetyl-ACP + ACP  (cytosol_0)
   Genes: ((kb|g.24499.CDS.1373 or kb|g.24499.CDS.2473) and (kb|g.24499.CDS.108)) or ((kb|g.24499.CDS.199))

10. (3R)-3-Hydroxybutanoyl-[acyl-carrier protein]:NADP+ oxidoreductase, EC 1.1.1.100, 2.3.1.85, 2.3.1.86
   NADP + (R)-3-Hydroxybutanoyl-[acyl-carrier protein] <=> NADPH + Acetoacetyl-ACP  (cytosol_0)
   Genes: kb|g.24499.CDS.490 or kb|g.24499.CDS.1628 or kb|g.24499.CDS.587 or kb|g.24499.CDS.2801 or kb|g.24499.CDS.4378

11. hexanoyl acyl carrier protein malonyl acyl carrier protein C acyltransferase decarboxylating, EC 2.3.1.179, 2.3.1.180, 2.3.1.41
   H+ + Hexanoyl-ACP + Malonyl-acyl-carrierprotein- => CO2 + 3-oxooctanoyl-acp + ACP  (cytosol_0)
   Genes: ((kb|g.24499.CDS.2473 or kb|g.24499.CDS.1373) and (kb|g.24499.CDS.108)) or ((kb|g.24499.CDS.199))

12. (3R)-3-Hydroxyoctanoyl-[acyl-carrier-protein]:NADP+ oxidoreductase, EC 1.1.1.100, 2.3.1.85, 2.3.1.86
   NADP + (R)-3-Hydroxyoctanoyl-[acyl-carrier protein] <=> NADPH + H+ + 3-oxooctanoyl-acp  (cytosol_0)
   Genes: kb|g.24499.CDS.2801 or kb|g.24499.CDS.4378 or kb|g.24499.CDS.490 or kb|g.24499.CDS.1628 or kb|g.24499.CDS.587

13. Decanoyl acyl carrier protein malonyl acyl carrier protein C acyltransferase decarboxylating, EC 2.3.1.179, 2.3.1.180, 2.3.1.41
   Decanoyl-ACP + Malonyl-acyl-carrierprotein- => CO2 + 3-oxododecanoyl-acp + ACP  (cytosol_0)
   Genes: ((kb|g.24499.CDS.1373 or kb|g.24499.CDS.2473) and (kb|g.24499.CDS.108)) or ((kb|g.24499.CDS.199))

14. (3R)-3-Hydroxydodecanoyl-[acyl-carrier-protein]:NADP+ oxidoreductase, EC 1.1.1.100, 2.3.1.85, 2.3.1.86
   NADP + D-3-Hydroxydodecanoyl-[acp] <=> NADPH + 3-oxododecanoyl-acp  (cytosol_0)
   Genes: kb|g.24499.CDS.4378 or kb|g.24499.CDS.2801 or kb|g.24499.CDS.490 or kb|g.24499.CDS.1628 or kb|g.24499.CDS.587

15. Tetradecanoyl acyl carrier protein malonyl acyl carrier protein C acyltransferase decarboxylating, EC 2.3.1.179, 2.3.1.180, 2.3.1.41
   Myristoyl-ACP + Malonyl-acyl-carrierprotein- => CO2 + 3-oxohexadecanoyl-acp + ACP  (cytosol_0)
   Genes: ((kb|g.24499.CDS.108) and (kb|g.24499.CDS.1373 or kb|g.24499.CDS.2473)) or ((kb|g.24499.CDS.199))

16. (3R)-3-Hydroxypalmitoyl-[acyl-carrier-protein]:NADP+ oxidoreductase, EC 1.1.1.100, 2.3.1.85, 2.3.1.86
   NADP + R-3-hydroxypalmitoyl-acyl-carrierprotein- <=> NADPH + 3-oxohexadecanoyl-acp  (cytosol_0)
   Genes: kb|g.24499.CDS.490 or kb|g.24499.CDS.1628 or kb|g.24499.CDS.587 or kb|g.24499.CDS.2801 or kb|g.24499.CDS.4378

17. Octanoyl acyl carrier protein malonyl acyl carrier protein C acyltransferase decarboxylating, EC 2.3.1.179, 2.3.1.180, 2.3.1.41
   Octanoyl-ACP + Malonyl-acyl-carrierprotein- => CO2 + 3-oxodecanoyl-acp + ACP  (cytosol_0)
   Genes: ((kb|g.24499.CDS.108) and (kb|g.24499.CDS.2473 or kb|g.24499.CDS.1373)) or ((kb|g.24499.CDS.199))

18. (3R)-3-Hydroxydecanoyl-[acyl-carrier-protein]:NADP+ oxidoreductase, EC 1.1.1.100, 2.3.1.85, 2.3.1.86
   NADP + (R)-3-Hydroxydecanoyl-[acyl-carrier protein] <=> NADPH + H+ + 3-oxodecanoyl-acp  (cytosol_0)
   Genes: kb|g.24499.CDS.490 or kb|g.24499.CDS.1628 or kb|g.24499.CDS.587 or kb|g.24499.CDS.2801 or kb|g.24499.CDS.4378

19. Decanoyl acyl carrier protein malonyl CoA C acyltransferasedecarboxylating oxoacyl and enoyl reducing, EC 1.3.1.9, 2.3.1.86
   NADH + 2 H+ + (2E)-Decenoyl-[acp] => NAD + Decanoyl-ACP  (cytosol_0)
   Genes: kb|g.24499.CDS.4975

20. Butyryl acyl carrier protein malonyl CoA C acyltransferasedecarboxylating oxoacyl and enoyl reducing, EC 1.3.1.9, 2.3.1.86
   NADH + 2 H+ + But-2-enoyl-[acyl-carrier protein] => NAD + Butyryl-ACP  (cytosol_0)
   Genes: kb|g.24499.CDS.4975

21. rxn07579, EC 1.3.1.-, 1.3.1.9
   NADH + H+ + (2E)-Octadecenoyl-[acp] <=> NAD + Stearoyl-[acyl-carrier protein]  (cytosol_0)
   Genes: kb|g.24499.CDS.4975

22. Octanoyl acyl carrier protein malonyl CoA C acyltransferasedecarboxylating oxoacyl and enoyl reducing, EC 1.3.1.9, 2.3.1.86
   NADH + H+ + (2E)-Octenoyl-[acp] => NAD + Octanoyl-ACP  (cytosol_0)
   Genes: kb|g.24499.CDS.4975

23. Palmitate:CoA ligase (AMP-forming), EC 6.2.1.3
   ATP + CoA + Palmitate => PPi + AMP + H+ + Palmitoyl-CoA  (cytosol_0)
   Genes: kb|g.24499.CDS.4752 or kb|g.24499.CDS.302 or kb|g.24499.CDS.867 or kb|g.24499.CDS.4557 or kb|g.24499.CDS.685 or kb|g.24499.CDS.1629 or kb|g.24499.CDS.368 or kb|g.24499.CDS.590 or kb|g.24499.CDS.2520 or kb|g.24499.CDS.2037 or kb|g.24499.CDS.767 or kb|g.24499.CDS.563 or kb|g.24499.CDS.72 or kb|g.24499.CDS.438 or kb|g.24499.CDS.4898 or kb|g.24499.CDS.4147 or kb|g.24499.CDS.687 or kb|g.24499.CDS.70 or kb|g.24499.CDS.363 or kb|g.24499.CDS.182 or kb|g.24499.CDS.4824 or kb|g.24499.CDS.759

24. Acetyl-CoA:carbon-dioxide ligase (ADP-forming), EC 6.4.1.2
   ATP + Acetyl-CoA + H2CO3 <=> ADP + Phosphate + H+ + Malonyl-CoA  (cytosol_0)
   Genes: kb|g.24499.CDS.1282

25. Hexadecanoyl acyl carrier protein malonyl CoA C acyltransferasedecarboxylating oxoacyl and enoyl reducing, EC 1.3.1.9, 2.3.1.86
   NADH + H+ + (2E)-Hexadecenoyl-[acp] => NAD + hexadecanoyl-acp  (cytosol_0)
   Genes: kb|g.24499.CDS.4975

26. Tetradecanoyl acyl carrier protein malonyl CoA C acyltransferasedecarboxylating oxoacyl and enoyl reducing, EC 1.3.1.9, 2.3.1.86
   NADH + 2 H+ + (2E)-Tetradecenoyl-[acp] => NAD + Myristoyl-ACP  (cytosol_0)
   Genes: kb|g.24499.CDS.4975

27. Hexanoyl acyl carrier protein malonyl CoA C acyltransferasedecarboxylating oxoacyl and enoyl reducing, EC 1.3.1.9, 2.3.1.86
   NADH + H+ + (2E)-Hexenoyl-[acp] => NAD + Hexanoyl-ACP  (cytosol_0)
   Genes: kb|g.24499.CDS.4975